Cardiolipin Biosynthesis CL(10:0/12:0/22:0/26:1(9Z)) (SMP0003152, PW003950)

Organism: Saccharomyces cerevisiae
Category: Metabolite Pathway / Metabolic

Summary
The biosynthesis of cardiolipin (CL) begins in the endoplasmic reticulum. Glycerone phosphate interacts with an NADPH resulting in the release of NADP and glycerol 3-phosphate. Glycerol 3-phosphate reacts with glycerol-3-phosphate O-acyltransferase resulting in the release of 1-acyl-sn-glycerol 3-phosphate (lysophosphatidic acid or LysoPA). The resulting compound reacts with an acyl-CoA via lysophosphatidate acyltransferase, resulting in the release of a phosphatidic acid (PA or 1,2-diacyl-sn-glycerol 3-phosphate). Phosphatidic acid is transported to the mitochondrial outer membrane. Once in, it gets transported into the mitochondrial inner membrane. The phosphatidic acid reacts with cytidine triphosphate through a phosphatidate cytidyltransferase resulting in the release of a CDP-diacylglycerol (CDP-DG). The resulting compound reacts with a glycerol 3-phosphate through a CDP-diacylglycerol-glycerol-3-phosphate 3-phosphatidyltransferase resulting in the release of cytidine monophosphate and phosphatidylglycerophosphate (PGP). PGP reacts with phosphatidylglycerophosphatase GEP4 resulting in the release of phosphatidylglycerol (PG). PG reacts with a CDP-DG through a cardiolipin synthase resulting in the release of CL and cytidine monophosphate. Cardiolipin remodelling begins with the removal of an acyl chain to form 1-monolysocardiolipin (1-MLCL) via the lipase Cld1p. This is followed by the enzyme Taz1p transferring an acyl chain from a phospholipid (e.g. phosphatidylcholine) to reform cardiolipin.

Reactions
1. Hydrogen Ion + Glycerone phosphate + NADPH => NADP + Glycerol 3-phosphate
2. (2E)-Hexadecenoyl-CoA + Glycerol 3-phosphate => Coenzyme A + 1-palmitoylglycerol 3-phosphate; catalysed by Glycerol-3-phosphate O-acyltransferase (GPT2, SCT1)
3. Palmityl-CoA + 1-palmitoylglycerol 3-phosphate => Coenzyme A + PA(10:0/12:0); catalysed by oleoyl-CoA: lysophosphatidate acyltransferase (LOA1, ALE1, TGL4, SLC1, TGL5)
4. Transport: PA(10:0/12:0) [Endoplasmic Reticulum] => PA(10:0/12:0) [Mitochondrial Outer Membrane]; transporter: ERMES COMPLEX (MMM1, MDM12, MDM10, MDM34)
5. Transport: PA(10:0/12:0) [Mitochondrial Outer Membrane] => PA(10:0/12:0) [Inner Membrane]; transporter: Ups1/Mdm35p heterodimer (UPS1, MDM35)
6. PA(10:0/12:0) + Cytidine triphosphate + Hydrogen Ion => CDP-DG(10:0/12:0) + Pyrophosphate; catalysed by Phosphatidate cytidylyltransferase (CDS1, TAM41); EC 2.7.7.41
7. CDP-DG(10:0/12:0) + Glycerol 3-phosphate => Cytidine monophosphate + PGP(16:0/16:0) + Hydrogen Ion; catalysed by CDP-diacylglycerol--glycerol-3-phosphate 3-phosphatidyltransferase (PGS1); EC 2.7.8.5
8. Water + PGP(16:0/16:0) => PG(16:0/16:0) + Phosphate; catalysed by Phosphatidylglycerophosphatase GEP4, mitochondrial (GEP4); EC 3.1.3.27
9. PG(16:0/16:0) + CDP-DG(22:0/26:1(9Z)) => Cytidine monophosphate + Hydrogen Ion + CL(10:0/12:0/22:0/26:1(9Z)); catalysed by Cardiolipin synthase (CMP-forming) (CRD1); EC 2.7.8.41
10. CL(10:0/12:0/22:0/26:1(9Z)) => CL(10:0/12:0/22:0/26:1(9Z)) (the change is not specified)
11. CL(10:0/12:0/22:0/26:1(9Z)) => 1-MLCL(0:0/10:0/12:0/22:0); catalysed by lipase Cldp1 (CENPK1137D_3078)
12. 1-MLCL(0:0/10:0/12:0/22:0) => 2-MLCL(10:0/12:0/22:0/0:0)
13. 2-MLCL(10:0/12:0/22:0/0:0) => 2-MLCL(10:0/12:0/22:0/0:0) (the change is not specified)
14. 2-MLCL(10:0/12:0/22:0/0:0) => CL(10:0/12:0/22:0/26:1(9Z)); catalysed by transacylase Taz1p (CENPK1137D_1833)

Proteins
Glycerol-3-phosphate O-acyltransferase 2 (GPT2, P36148); Glycerol-3-phosphate O-acyltransferase 1 (SCT1, P32784); acyl-CoA:lyso-phospholipid acyltransferase (ALE1, Q08548); Probable 1-acyl-sn-glycerol-3-phosphate acyltransferase (SLC1, P33333); Lipase 4 (TGL4, P36165); Lysophosphatidic acid:oleoyl-CoA acyltransferase 1 (LOA1, Q06508); Lipase 5 (TGL5, Q12043); CDP-diacylglycerol--glycerol-3-phosphate 3-phosphatidyltransferase (PGS1, P25578); Phosphatidate cytidylyltransferase, mitochondrial (TAM41, P53230); Phosphatidylglycerophosphatase GEP4, mitochondrial (GEP4, P38812); Protein UPS1, mitochondrial (UPS1, Q05776); Mitochondrial distribution and morphology protein 34 (MDM34, P53083); Phosphatidate cytidylyltransferase (CDS1, P38221); Mitochondrial distribution and morphology protein 35 (MDM35, O60200); Maintenance of mitochondrial morphology protein 1 (MMM1, P41800); Mitochondrial distribution and morphology protein 10 (MDM10, P18409); Mitochondrial distribution and morphology protein 12 (MDM12, Q92328); Cardiolipin synthase (CMP-forming) (CRD1, Q07560); lipase Cldp1 (CENPK1137D_3078, N1P9W4); transacylase Taz1p (CENPK1137D_1833, N1NWI7)

Metabolites
(2E)-Hexadecenoyl-CoA; 1-MLCL(0:0/10:0/12:0/22:0); 1-palmitoylglycerol 3-phosphate; 2-MLCL(10:0/12:0/22:0/0:0); CDP-DG(10:0/12:0); CDP-DG(22:0/26:1(9Z)); CL(10:0/12:0/22:0/26:1(9Z)); Coenzyme A; Cytidine monophosphate; Cytidine triphosphate; Glycerol 3-phosphate; Glycerone phosphate; Hydrogen Ion; NADP; NADPH; PA(10:0/12:0); PG(16:0/16:0); PGP(16:0/16:0); Palmityl-CoA; Phosphate; Pyrophosphate; Water

References
PMID 8196651, PMID 7961476, PMID 15210723, PMID 7476212, PMID 8789261, PMID 9169874, PMID 11544256, PMID 8196765, PMID 24374639, PMID 7608137, PMID 1332308, PMID 8972579, PMID 8203164